Galactose metabolism in an organism or community that the file does not name
Subsystem of iCTH665 (maranasgroup/iCTH669), a genome-scale metabolic model of an organism or community that the file does not name. It holds 3 reactions and 3 genes.
The model file names no subsystems; reactions are grouped by the subsystem or pathway that their identifiers have in BiGG, VMH, KEGG or MetaCyc, so a group may be only a fragment of its pathway.

1. Phosphofructokinase (tagatose, UTP), EC 2.7.1.11
   D Tagatose 6 phosphate c + UTP_c -> H plus c + D Tagatose 1 6 biphosphate c + UDP_c  (cytosol)
   Genes: GenBank_6__phosphofructokinase_Clo1313_0997 or GenBank_phosphofructokinase_Clo1313_1876

2. UTP-glucose-1-phosphate uridylyltransferase, EC 2.7.7.9
   Glucose 1 phosphate c + UTP_c + H plus c <-> PPi_c + UDP glucose c  (cytosol)
   Genes: GenBank_UTP__glucose__1__phosphate_uridylyltransferase_Clo1313_2847

3. Phosphofructokinase (tagatose, ITP), EC 2.7.1.11
   ITP_c + D Tagatose 6 phosphate c -> H plus c + IDP_c + D Tagatose 1 6 biphosphate c  (cytosol)
   Genes: GenBank_6__phosphofructokinase_Clo1313_0997 or GenBank_phosphofructokinase_Clo1313_1876

Genes: GenBank_UTP__glucose__1__phosphate_uridylyltransferase_Clo1313_2847, GenBank_6__phosphofructokinase_Clo1313_0997, GenBank_phosphofructokinase_Clo1313_1876